Drug metabolism - other enzymes in Dorea longicatena 1 (metagenomic species pangenome msp_0307)
Subsystem of Gut microbiome atlas model msp_0307, a genome-scale metabolic model of Dorea longicatena 1 (metagenomic species pangenome msp_0307). It holds 9 reactions.
The model file names no subsystems; reactions are grouped by the subsystem or pathway that their identifiers have in BiGG, VMH, KEGG or MetaCyc, so a group may be only a fragment of its pathway.

reaction | equation | compartment | EC | gene rule | PMID
rxn11749: 5'-deoxy-5-fluorocytidine aminohydrolase | NH3 + Doxifluridine -> H2O + H+ + 5'-Deoxy-5-fluorocytidine | cytosol | 3.5.4.5 | - | -
rxn11757: 5-fluorouridine:phosphate alpha-D-ribosyltransferase | Ribose 1-phosphate + 5-FU <-> Phosphate + H+ + 5-Fluorouridine | cytosol | 2.4.2.3 | - | -
rxn11760: ATP:5-fluorouridine 5'-phosphotransferase | ATP + 5-Fluorouridine <-> ADP + 5-Fluorouridine monophosphate | cytosol | 2.7.1.48 | - | -
rxn11759: 5-fluorouridine monophosphate:diphosphate | PRPP + 5-FU -> PPi + 5-Fluorouridine monophosphate | cytosol | 2.4.2.10 | - | -
rxn11761: ATP:5-fluorodeoxyuridine 5'-phosphotransferase | ATP + Floxuridine -> ADP + 5-Fluorodeoxyuridine monophosphate | cytosol | 2.7.1.21 | - | -
rxn11763: 6-mercaptopurin:oxygen oxidoreductase | 2 H2O + 2 O2 + Mercaptopurine -> 2 H2O2 + 6-Thiourate | cytosol | 1.17.3.2 | - | -
rxn11768: 6-thioinosine 5'-monophosphate:NAD+ oxidoreductase | H2O + NAD + 6-Thioinosine 5'-monophosphate <-> NADH + H+ + 6-Thioxanthine 5'-monophosphate | cytosol | 1.1.1.205 | - | -
rxn11772: 6-thioxanthine 5'-monophosphate:L-glutamine amido-ligase | PPi + AMP + L-Glutamate + H+ + 6-Thioguanosine monophosphate -> H2O + ATP + L-Glutamine + 6-Thioxanthine 5'-monophosphate | cytosol | 6.3.5.2 | - | -
rxn11788: SN38 glucuronide glucuronosohydrolase | H2O + SN-38G -> Glucuronate + SN-38 | cytosol | 3.2.1.31 | - | -